A KEGG organism pathway
Organism: Ralstonia solanacearum CFBP2957 (Prokaryotes > Bacteria > Betaproteobacteria > Ralstonia)
Genes are placed on KEGG's reference pathway by orthology. The organism may not use every step.

## Interactions and regulation (reference wiring, genes placed by orthology)
Key: -> activation, -| inhibition, => induced expression, =| repressed expression, --- binding, -+- dissociation, ..> indirect effect, -/- lost interaction, ... state change.
acrA --- acrB
the complex of acrA + acrB --- tolC
lpxA -> KDO2-lipid A

## Genes
arnC (RCFBP_20105): Undecaprenyl-phosphate 4-deoxy-4-formamido-L-arabinose transferase ((Ara4FN transferase) (EC 2.7.8.n1) (Undecaprenyl-phosphate Ara4FN transferase) (Ara4FN transferase) (Polymyxin resistance protein pmrF) [K10012; EC 2.4.2.53]
polysaccharide deacetylase (RCFBP_20108): protein [K13014; EC 3.5.1.-]
amiC (RCFBP_10858): N-acetylmuramoyl-L-alanine amidase [K01448; EC 3.5.1.28]
degQ (RCFBP_20419): serine endoprotease [K04771; EC 3.4.21.107]
dsbA (RCFBP_21208): periplasmic protein disulfide isomerase I [K03673; EC 1.8.4.15]
ppiA (RCFBP_20268): peptidyl-prolyl cis-trans isomerase A (rotamase A) [K03767; EC 5.2.1.8]
acrA (RCFBP_21436): component of acridine efflux pump, multidrug efflux system [K03585]
acrB (RCFBP_21437): component of acridine efflux pump, multidrug efflux system [K18138]
tolC (RCFBP_20719): Type I secretion outer membrane protein, TolC [K12340]
lpxA (RCFBP_20017): UDP-N-acetylglucosamine acetyltransferase [K00677; EC 2.3.1.129]

The pathway described above: Cationic antimicrobial peptide (CAMP) resistance - Ralstonia solanacearum CFBP2957
KEGG pathway rsc01503
Class: Human Diseases > Drug resistance: antimicrobial
